Streptomycin biosynthesis - Cronobacter sakazakii Sp291
KEGG pathway csz00521
Organism: Cronobacter sakazakii Sp291 (Prokaryotes > Bacteria > Enterobacteria > Cronobacter)
Projected from a reference pathway through KEGG orthologs, so not all of it need apply to this organism.
Class: Metabolism > Biosynthesis of other secondary metabolites

Streptomycin is an aminocyclitol-aminoglycoside antibiotic produced by Streptomyces griseus. Streptomycin consists of aminocyclitol (streptidine), 6-deoxyhexose (streptose), and N-methyl-L-glucosamine moieties, which are formed by independent biosynthetic pathways. All of the moieties are derived from D-glucose. The streptidine moiety is synthesized via myo-inositol, which is then oxidized at C-1 and transaminated to give scyllo-inosamine. After phosphorylation, the compound is transamidinated by arginine. The same procedure is repeated at the C-3 position. The streptose moiety is made from D-glucose via a dTDP-glucose pathway. The exact biosynthetic route for the N-methyl-L-glucosamine moiety is unknown, though the biosynthetic gene cluster have been proposed.

## dTDP-L-Rha biosynthesis, Glc-1P => dTDP-L-Rha (module M00793, complete in this genome)
1) D-Glucose 1-phosphate => dTDP-glucose. dTTP + D-Glucose 1-phosphate <=> Diphosphate + dTDP-glucose (R02328, EC 2.7.7.24). Catalysed by glucose-1-phosphate thymidylyltransferase: CSSP291_05615.
2) dTDP-glucose => dTDP-4-oxo-6-deoxy-D-glucose. dTDP-glucose <=> dTDP-4-oxo-6-deoxy-D-glucose + H2O (R06513, EC 4.2.1.46). Catalysed by dTDP-glucose 4,6-dehydratase: CSSP291_05605.
3) dTDP-4-oxo-6-deoxy-D-glucose <=> dTDP-4-dehydro-beta-L-rhamnose (R06514, EC 5.1.3.13). Catalysed by dTDP-4-dehydrorhamnose 3,5-epimerase: CSSP291_05620.
4) dTDP-4-dehydro-beta-L-rhamnose => dTDP-L-rhamnose. dTDP-L-rhamnose + NADP+ <=> dTDP-4-dehydro-beta-L-rhamnose + NADPH + H+ (R02777, EC 1.1.1.133). Catalysed by dTDP-4-dehydrorhamnose reductase: CSSP291_05610.

## Further reactions
  D-Glucose 1-phosphate <=> D-Glucose 6-phosphate (R08639, EC 5.4.2.2). Catalysed by phosphoglucomutase: CSSP291_12525.
  1D-myo-Inositol 3-phosphate => myo-Inositol. 1D-myo-Inositol 3-phosphate + H2O <=> myo-Inositol + Orthophosphate (R01187, EC 3.1.3.25). Catalysed by myo-inositol-1(or 4)-monophosphatase: CSSP291_03540.
  myo-Inositol => 2,4,6/3,5-Pentahydroxycyclohexanone. myo-Inositol + NAD+ <=> 2,4,6/3,5-Pentahydroxycyclohexanone + NADH + H+ (R01183, EC 1.1.1.18). Catalysed by myo-inositol 2-dehydrogenase / D-chiro-inositol 1-dehydrogenase: CSSP291_14160.
  D-Glucose => D-Glucose 6-phosphate. ATP + D-Glucose <=> ADP + D-Glucose 6-phosphate (R00299, EC 2.7.1.2). Catalysed by glucokinase: glk (CSSP291_04145).

## Compounds on the reference map, across all species
D-Glucose; D-Glucose 6-phosphate; D-Glucose 1-phosphate; myo-Inositol; Streptomycin; dTDP-4-dehydro-beta-L-rhamnose; 2,4,6/3,5-Pentahydroxycyclohexanone; dTDP-glucose; Streptidine 6-phosphate; Streptomycin 6-phosphate; 1-Amino-1-deoxy-scyllo-inositol; Dihydrostreptomycin 6-phosphate; 1-Amino-1-deoxy-scyllo-inositol 4-phosphate; 1-Guanidino-1-deoxy-scyllo-inositol 4-phosphate; 1D-1-Guanidino-3-amino-1,3-dideoxy-scyllo-inositol; dTDP-L-rhamnose; dTDP-L-dihydrostreptose; 1D-myo-Inositol 3-phosphate; 1-Guanidino-1-deoxy-scyllo-inositol; 1D-1-Guanidino-1-deoxy-3-dehydro-scyllo-inositol; O-(1->4)-alpha-L-Dihydrostreptosyl-streptidine 6-phosphate; NDP-N-methyl-L-glucosamine; N1-Amidinostreptamine 6-phosphate; dTDP-4-oxo-6-deoxy-D-glucose

## Modules complete in this genome
  dTDP-L-Rha biosynthesis, Glc-1P => dTDP-L-Rha (M00793)

## Related pathways
  Polyketide sugar unit biosynthesis
